# Cardiolipin Biosynthesis CL(i-14:0/i-12:0/a-17:0/i-16:0)[rac] (SMP0377266)

Organism: Homo sapiens
Category: Metabolite Pathway / Metabolic

## Summary
Cardiolipin (CL) is an important component of the inner mitochondrial membrane where it constitutes about 20% of the total lipid composition. It is essential for the optimal function of numerous enzymes that are involved in mitochondrial energy metabolism (Wikipedia). Cardiolipin biosynthesis occurs mainly in the mitochondria, but there also exists an alternative synthesis route for CDP-diacylglycerol that takes place in the endoplasmic reticulum. This second route may supplement this pathway. All membrane-localized enzymes are coloured dark green in the image. First, dihydroxyacetone phosphate (or glycerone phosphate) from glycolysis is used by the cytosolic enzyme glycerol-3-phosphate dehydrogenase [NAD(+)] to synthesize sn-glycerol 3-phosphate. Second, the mitochondrial outer membrane enzyme glycerol-3-phosphate acyltransferase esterifies an acyl-group to the sn-1 position of sn-glycerol 3-phosphate to form 1-acyl-sn-glycerol 3-phosphate (lysophosphatidic acid or LPA). Third, the enzyme 1-acyl-sn-glycerol-3-phosphate acyltransferase converts LPA into phosphatidic acid (PA or 1,2-diacyl-sn-glycerol 3-phosphate) by esterifying an acyl-group to the sn-2 position of the glycerol backbone. PA is then transferred to the inner mitochondrial membrane to continue cardiolipin synthesis. Fourth, magnesium-dependent phosphatidate cytidylyltransferase catalyzes the conversion of PA into CDP-diacylglycerol. Fifth, CDP-diacylglycerol--glycerol-3-phosphate 3-phosphatidyltransferase synthesizes phosphatidylglycerophosphate (PGP). Sixth, phosphatidylglycerophosphatase and protein-tyrosine phosphatase dephosphorylates PGP to form phosphatidylglycerol (PG). Last, cardiolipin synthase catalyzes the synthesis of cardiolipin by transferring a phosphatidyl group from a second CDP-diacylglycerol to PG. It requires a divalent metal cation cofactor.

## Reactions among these elements
1. Dihydroxyacetone phosphate + NADH => Glycerol 3-phosphate + NAD; enzyme: Glycerol-3-phosphate dehydrogenase [NAD(+)], cytoplasmic (GPD1)
2. Isotetradecanoyl-CoA + Glycerol 3-phosphate => Coenzyme A + LysoPA(i-14:0/0:0); enzyme: Glycerol-3-phosphate acyltransferase (GPAM)
3. LysoPA(i-14:0/0:0) + Isododecanoyl-CoA => PA(i-14:0/i-12:0) + Coenzyme A; enzyme: 1-Acyl-sn-glycerol-3-phosphate acyltransferase epsilon (AGPAT5)
4. Cytidine triphosphate + PA(i-14:0/i-12:0) => Pyrophosphate + CDP-DG(i-14:0/i-12:0); enzyme: Phosphatidate cytidylyltransferase 2 (CDS2)
5. CDP-DG(i-14:0/i-12:0) + Glycerol 3-phosphate => PGP(i-14:0/i-12:0) + Cytidine monophosphate; enzyme: CDP-diacylglycerol--glycerol-3-phosphate 3-phosphatidyltransferase, mitochondrial (PGS1)

## Proteins
Glycerol-3-phosphate dehydrogenase [NAD(+)], cytoplasmic (GPD1, P21695); 1-Acyl-sn-glycerol-3-phosphate acyltransferase epsilon (AGPAT5, Q9NUQ2); Phosphatidate cytidylyltransferase 2 (CDS2, O95674); CDP-diacylglycerol--glycerol-3-phosphate 3-phosphatidyltransferase, mitochondrial (PGS1, Q32NB8); Phosphatidylglycerophosphatase and protein-tyrosine phosphatase 1 (PTPMT1, Q8WUK0); Cardiolipin synthase (CRLS1, Q9UJA2); Glycerol-3-phosphate acyltransferase

## Genes in the diagram
GPAM

## Metabolites
CDP-DG(a-17:0/i-16:0); CDP-DG(i-14:0/i-12:0); Coenzyme A; Cytidine monophosphate; Cytidine triphosphate; Dihydroxyacetone phosphate; Glycerol 3-phosphate; Hydrogen Ion; Isododecanoyl-CoA; Isotetradecanoyl-CoA; LysoPA(i-14:0/0:0); NAD; NADH; PA(i-14:0/i-12:0); PG(16:0/16:0); PGP(i-14:0/i-12:0); Phosphate; Pyrophosphate; Water

## References
PMID 16678169, PMID 21173190, PMID 22409430, PMID 16460752, PMID 24549054, PMID 7772607, PMID 14702039, PMID 17974005